EMBL GEMs Butyricimonas synergistica DSM 23225: Folate Metabolism
Organism: Butyricimonas synergistica DSM 23225
14 reactions and 10 genes.
The model file names no subsystems; reactions are grouped by the subsystem or pathway that their identifiers have in BiGG, VMH, KEGG or MetaCyc, so a group may be only a fragment of its pathway.

1. Alkaline phosphatase  Dihydroneopterin (AKP1), EC 3.1.3.1
   2-Amino-4-hydroxy-6-(erythro-1,2,3-trihydroxypropyl)dihydropteridine triphosphate + 3 H2O → Dihydroneopterin + 2 H+ + 3 Phosphate  (cytosol)
   Genes: WP_018338450.1

2. Dihydrofolate reductase (DHFOR2)
   7,8-Dihydrofolate + Nicotinamide adenine dinucleotide phosphate ⇌ Nicotinamide adenine dinucleotide phosphate - reduced + Folate  (cytosol)
   Genes: WP_018338358.1

3. Formimidoyltransferase cyclodeaminase reversible (FTCD), EC 4.3.1.4
   2 H+ + 5forthf c → 5,10-Methenyltetrahydrofolate + Ammonium  (cytosol)

4. Methenyltetrahydrofolate cyclohydrolase (MTHFC), EC 3.5.4.9
   H2O + 5,10-Methenyltetrahydrofolate ⇌ 10-Formyltetrahydrofolate + H+  (cytosol)
   Genes: WP_018336626.1 or WP_018338397.1

5. Methylenetetrahydrofolate dehydrogenase (NADP) (MTHFD), EC 1.5.1.5
   5,10-Methylenetetrahydrofolate + Nicotinamide adenine dinucleotide phosphate ⇌ 5,10-Methenyltetrahydrofolate + Nicotinamide adenine dinucleotide phosphate - reduced  (cytosol)
   Genes: WP_018338397.1

6. Tetrahydrofolate aminomethyltransferase (THFAT), EC 2.1.2.10
   H2O + 5,10-Methenyltetrahydrofolate → 5-Formyltetrahydrofolate + H+  (cytosol)
   Genes: WP_018336155.1

7. 5 formethyltetrahydrofolate cyclo ligase (FTHFCL), EC 6.3.3.2
   5-Formyltetrahydrofolate + ATP → ADP + 5,10-Methenyltetrahydrofolate + Phosphate  (cytosol)
   Genes: WP_018338348.1

8. 5-Formyltetrahydrofolate (GLUFT), EC 2.1.2.5
   5-Formyltetrahydrofolate + L-Glutamate + H+ → 5,6,7,8-Tetrahydrofolate + N-Formyl-L-glutamate  (cytosol)
   Genes: WP_018336339.1

9. Formate-tetrahydrofolate ligase (FTHFLi), EC 6.3.4.3
   ATP + Formate + 5,6,7,8-Tetrahydrofolate → 10-Formyltetrahydrofolate + ADP + Phosphate  (cytosol)
   Genes: WP_018336626.1

10. Formimidoyltransferase cyclodeaminase (GLUFORT), EC 4.3.1.4
   L-Glutamate + 5forthf c ⇌ H+ + 5,6,7,8-Tetrahydrofolate + N-Formimidoyl-L-glutamate  (cytosol)
   Genes: WP_018336339.1

11. Glycolaldehyde dehydrogenase (GCALDD), EC 1.2.1.21
   Glycolaldehyde + H2O + Nicotinamide adenine dinucleotide → Glycolate + 2 H+ + Nicotinamide adenine dinucleotide - reduced  (cytosol)

12. 2-amino-4-hydroxy-6-hydroxymethyldihydropteridine diphosphokinase (HPPK)
   ATP + 2 Amino 4 hydroxy 6 hydroxymethyl 7 8 dihydropteridine → AMP + H+ + 2 Amino 4 hydroxy 6 hydroxymethyl 7 8 dihydropteridine diphosphate  (cytosol)
   Genes: WP_018339357.1 or WP_018339572.1

13. Dihydropteroate synthase (FOLD3), EC 2.5.1.15
   4-Aminobenzoate + 2 Amino 4 hydroxy 6 hydroxymethyl 7 8 dihydropteridine diphosphate → Dihydropteroate + Diphosphate  (cytosol)
   Genes: WP_018336755.1

14. 5 10 methylenetetrahydrofolatereductase  NADPH (MTHFR3), EC 1.5.1.20
   2 H+ + 5,10-Methylenetetrahydrofolate + Nicotinamide adenine dinucleotide phosphate - reduced → 5-Methyltetrahydrofolate + Nicotinamide adenine dinucleotide phosphate  (cytosol)

Genes: WP_018338450.1, WP_018338358.1, WP_018336755.1, WP_018338348.1, WP_018336626.1, WP_018336339.1, WP_018339357.1, WP_018339572.1, WP_018338397.1, WP_018336155.1